Lahtvee2016 - Automatically generated model for S. cerevisiae - ref2 (BioModels MODEL1511100019): One carbon pool by folate
Organism: Saccharomyces cerevisiae
4 reactions.

1. Methylenetetrahydrofolate dehydrogenase, EC 1.5.1.5
   5,10-methylenetetrahydrofolate + NADP(+) <-> 5,10-methenyltetrahydrofolate + NADPH  (cytosol)

2. Methenyltetrahydrofolate cyclohydrolase, EC 3.5.4.9
   5,10-methenyltetrahydrofolate + H2O <-> 10-formyltetrahydrofolate  (cytosol)

3. Formyltetrahydrofolate synthetase, EC 6.3.4.3
   ATP + tetrahydrofolate + formate -> ADP + 10-formyltetrahydrofolate + phosphate  (cytosol)

4. Methylenetetrahydrofolate dehydrogenase [NAD+], EC 1.5.1.15
   5,10-methylenetetrahydrofolate + NAD(+) -> 5,10-methenyltetrahydrofolate + NADH  (cytosol)